BiGGr 562_48216: Arginine and proline metabolism
Organism: Escherichia coli (genome 562.48216)
38 reactions and 38 genes.
The model file names no subsystems; reactions are grouped by the subsystem or pathway that their identifiers have in BiGG, VMH, KEGG or MetaCyc, so a group may be only a fragment of its pathway.

1. acetylornithine deacetylase (ACODA), EC 3.5.1.14, 3.5.1.16
   N(2)-acetyl-L-ornithine + water -> acetate + L-ornithinium(1+)  (cytosol)
   Genes: DMHIMHME_04527

2. ornithine carbamoyltransferase (OCBT2i)
   carbamoyl phosphate(2-) + L-ornithinium(1+) <-> L-citrulline + hydron + hydrogenphosphate  (cytosol)
   Genes: DMHIMHME_04185 or DMHIMHME_04185

3. argininosuccinate synthase (ARGSS), EC 6.3.4.5
   L-aspartate(1-) + ATP(4-) + L-citrulline -> adenosine 5'-monophosphate(2-) + (N(omega)-L-arginino)succinate(1-) + hydron + diphosphate(3-)  (cytosol)
   Genes: DMHIMHME_00543

4. argininosuccinate lyase (ARGSL), EC 4.3.2.1
   (N(omega)-L-arginino)succinate(1-) <-> L-argininium(1+) + fumarate(2-)  (cytosol)
   Genes: DMHIMHME_04524

5. arginine decarboxylase (ARGDC), EC 4.1.1.19
   L-argininium(1+) + hydron -> agmatinium(2+) + carbon dioxide  (cytosol)
   Genes: DMHIMHME_04335

6. agmatinase (AGMT), EC 3.5.3.11
   agmatinium(2+) + water -> 1,4-butanediammonium + carbamimidic acid  (cytosol)
   Genes: DMHIMHME_00889

7. Putrescine Transaminase (PTRCTA), EC 2.6.1.29, 2.6.1.82
   2-oxoglutarate(2-) + 1,4-butanediammonium -> 4-ammoniobutanal + L-glutamate(1-)  (cytosol)
   Genes: DMHIMHME_00635

8. Aminobutyraldehyde dehydrogenase (ABUTD), EC 1.2.1.-, 1.2.1.19, 1.2.1.3
   4-ammoniobutanal + water + NAD(1-) -> gamma-aminobutyric acid + 2 hydron + NADH(2-)  (cytosol)
   Genes: DMHIMHME_02353

9. 4-aminobutyrate transaminase (ABTA), EC 2.6.1.19
   gamma-aminobutyric acid + 2-oxoglutarate(2-) -> L-glutamate(1-) + 4-oxobutanoate  (cytosol)
   Genes: DMHIMHME_01185

10. acetylornithine transaminase (ACOTA), EC 2.6.1.11
   N(2)-acetyl-L-ornithine + 2-oxoglutarate(2-) <-> 2-acetamido-5-oxopentanoate + L-glutamate(1-)  (cytosol)
   Genes: DMHIMHME_02112 or DMHIMHME_00356 or DMHIMHME_01185

11. N-acetyl-g-glutamyl-phosphate reductase (AGPR), EC 1.2.1.38
   2-acetamido-5-oxopentanoate + NADP(3-) + hydrogenphosphate <-> N-acetyl-L-gamma-glutamyl phosphate(3-) + hydron + NADPH(4-)  (cytosol)
   Genes: DMHIMHME_04526

12. glutamate-5-semialdehyde dehydrogenase (G5SD), EC 1.2.1.41
   L-gamma-glutamyl phosphate(2-) + hydron + NADPH(4-) -> L-glutamic 5-semialdehyde zwitterion + NADP(3-) + hydrogenphosphate  (cytosol)
   Genes: DMHIMHME_03689

13. L-glutamate 5-semialdehyde dehydratase (spontaneous) (G5SADs)
   L-glutamic 5-semialdehyde zwitterion -> (S)-1-pyrroline-5-carboxylate + water + hydron  (cytosol)
   Genes: none (spontaneous)

14. adenosylmethionine decarboxylase (ADMDC), EC 4.1.1.50
   (S)-S-adenosyl-L-methionine + hydron -> S-adenosylmethioninaminium + carbon dioxide  (cytosol)
   Genes: DMHIMHME_03855

15. spermidine synthase (SPMS), EC 2.5.1.16
   S-adenosylmethioninaminium + 1,4-butanediammonium -> 5'-S-methyl-5'-thioadenosine + hydron + spermidine(3+)  (cytosol)
   Genes: DMHIMHME_03854

16. methylthioadenosine nucleosidase (MTAN), EC 3.2.2.16, 3.2.2.9
   5'-S-methyl-5'-thioadenosine + water -> S-methyl-5-thio-D-ribofuranose + adenine  (cytosol)
   Genes: DMHIMHME_03811

17. pyrroline-5-carboxylate reductase (P5CR), EC 1.5.1.2
   (S)-1-pyrroline-5-carboxylate + 2 hydron + NADPH(4-) -> NADP(3-) + L-proline  (cytosol)
   Genes: DMHIMHME_03589

18. succinate-semialdehyde dehydrogenase (NADP) (SSALy), EC 1.2.1.16, 1.2.1.79
   water + NADP(3-) + 4-oxobutanoate -> 2 hydron + NADPH(4-) + succinate(2-)  (cytosol)
   Genes: DMHIMHME_02298 or DMHIMHME_01186

19. Succinylarginine dihydrolase (SADH), EC 3.5.3.23
   2 water + 2 hydron + N(2)-(3-carboxylatopropionyl)-L-arginine(1-) -> carbon dioxide + 2 ammonium + N(2)-succinyl-L-ornithinate(1-)  (cytosol)
   Genes: DMHIMHME_02115

20. Succinylornithine transaminase (SOTA), EC 2.6.1.81
   2-oxoglutarate(2-) + N(2)-succinyl-L-ornithinate(1-) -> L-glutamate(1-) + N-succinyl-L-glutamic 5-semialdehyde(2-)  (cytosol)
   Genes: DMHIMHME_02112

21. glutamate 5-kinase (GLU5K), EC 2.7.2.11
   ATP(4-) + L-glutamate(1-) -> ADP(3-) + L-gamma-glutamyl phosphate(2-)  (cytosol)
   Genes: DMHIMHME_03690

22. N-acetylglutamate synthase (ACGS), EC 2.3.1.1
   acetyl-CoA(4-) + L-glutamate(1-) -> N-acetyl-L-glutamate(2-) + coenzyme A(4-) + hydron  (cytosol)
   Genes: DMHIMHME_00993

23. acetylglutamate kinase (ACGK), EC 2.7.2.8
   N-acetyl-L-glutamate(2-) + ATP(4-) -> N-acetyl-L-gamma-glutamyl phosphate(3-) + ADP(3-)  (cytosol)
   Genes: DMHIMHME_04525

24. Ornithine Decarboxylase (ORNDC), EC 4.1.1.17
   hydron + L-ornithinium(1+) -> carbon dioxide + 1,4-butanediammonium  (cytosol)
   Genes: DMHIMHME_00858 or DMHIMHME_03303

25. Succinylglutamic semialdehyde dehydrogenase (SGSAD), EC 1.2.1.71
   water + NAD(1-) + N-succinyl-L-glutamic 5-semialdehyde(2-) -> 2 hydron + NADH(2-) + N-(3-carboxylatopropanoyl)-L-glutamate(3-)  (cytosol)
   Genes: DMHIMHME_02114

26. Succinylglutamate desuccinylase (SGDS), EC 3.5.1.96
   water + N-(3-carboxylatopropanoyl)-L-glutamate(3-) -> L-glutamate(1-) + succinate(2-)  (cytosol)
   Genes: DMHIMHME_02116

27. Proline dehydrogenase (q8) (PROD3)
   L-proline + ubiquinone-8 -> (S)-1-pyrroline-5-carboxylate + hydron + ubiquinol-8  (cytosol)
   Genes: DMHIMHME_02894

28. 1-pyrroline-5-carboxylate dehydrogenase (P5CD), EC 1.2.1.88, 1.5.1.12
   (S)-1-pyrroline-5-carboxylate + 2 water + NAD(1-) -> L-glutamate(1-) + hydron + NADH(2-)  (cytosol)
   Genes: DMHIMHME_02894

29. Glutathionylspermidine synthetase (GSPMDS), EC 6.3.1.8, 6.3.1.9
   ATP(4-) + glutathionate(1-) + spermidine(3+) -> ADP(3-) + glutathionylspermidinium(2+) + hydron + hydrogenphosphate  (cytosol)
   Genes: DMHIMHME_00730

30. Glutathionylspermidine amidase (GSPMDA), EC 3.5.1.-, 3.5.1.78
   glutathionylspermidinium(2+) + water -> glutathionate(1-) + spermidine(3+)  (cytosol)
   Genes: DMHIMHME_00730

31. Spermidine acetyltransferase (SPMDAT1), EC 2.3.1.57
   acetyl-CoA(4-) + spermidine(3+) -> N(1)-acetylspermidinium(2+) + coenzyme A(4-) + hydron  (cytosol)
   Genes: DMHIMHME_02277

32. Spermidine acetyltransferase (N8) (SPMDAT2), EC 2.3.1.57, 2.6.1.29
   acetyl-CoA(4-) + spermidine(3+) -> coenzyme A(4-) + hydron + N(8)-acetylspermidinium(2+)  (cytosol)
   Genes: DMHIMHME_02277

33. aminopropylcadaverine synthase (APCS), EC 2.5.1, 2.5.1.16
   cadaverine(2+) + S-adenosylmethioninaminium -> 5'-S-methyl-5'-thioadenosine + hydron + aminopropylcadaverine(3+)  (cytosol)
   Genes: DMHIMHME_03854

34. succinate-semialdehyde dehydrogenase (NAD) (SSALx), EC 1.2.1.16, 1.2.1.24
   water + NAD(1-) + 4-oxobutanoate -> 2 hydron + NADH(2-) + succinate(2-)  (cytosol)
   Genes: DMHIMHME_02298

35. Arginine succinyltransferase (AST), EC 2.3.1.109
   L-argininium(1+) + succinyl-CoA(5-) -> coenzyme A(4-) + hydron + N(2)-(3-carboxylatopropionyl)-L-arginine(1-)  (cytosol)
   Genes: DMHIMHME_02113

36. carbamoyl-phosphate synthase (glutamine-hydrolysing) (CBPS), EC 6.3.5.5
   2 ATP(4-) + L-glutamine + water + hydrogencarbonate -> 2 ADP(3-) + carbamoyl phosphate(2-) + L-glutamate(1-) + 2 hydron + hydrogenphosphate  (cytosol)
   Genes: DMHIMHME_03950 and DMHIMHME_03949

37. arginine decarboxylase (ARGDCpp), EC 4.1.1.19
   L-argininium(1+) + hydron -> agmatinium(2+) + carbon dioxide  (periplasm)
   Genes: DMHIMHME_00887

38. aminopeptidase (pro-gly) (AMPTASEPG)
   water + L-prolinylglycine zwitterion -> glycine + L-proline  (cytosol)
   Genes: DMHIMHME_01278 or DMHIMHME_02960 or DMHIMHME_04179 or DMHIMHME_03695

Genes: DMHIMHME_03689, DMHIMHME_00635, DMHIMHME_01185, DMHIMHME_02298, DMHIMHME_03855, DMHIMHME_00889, DMHIMHME_04335, DMHIMHME_00543, DMHIMHME_04526, DMHIMHME_03854, DMHIMHME_04527, DMHIMHME_02113, DMHIMHME_02116, DMHIMHME_00730, DMHIMHME_02894, DMHIMHME_02277, DMHIMHME_03589, DMHIMHME_04185, DMHIMHME_02112, DMHIMHME_02114, DMHIMHME_00356, DMHIMHME_04524, DMHIMHME_03950, DMHIMHME_03949, DMHIMHME_03690, DMHIMHME_01186, DMHIMHME_00887, DMHIMHME_04525, DMHIMHME_02115, DMHIMHME_02353, DMHIMHME_03811, DMHIMHME_00993, DMHIMHME_00858, DMHIMHME_03303, DMHIMHME_01278, DMHIMHME_02960, DMHIMHME_04179, DMHIMHME_03695